filtered-Reactions.tbl (DriesClose/Validation-PaRMMoSaHN): L-tryptophan degradation V (side chain pathway)
Organism: an organism or community that the file does not name
22 reactions and 5 genes.

reaction | equation | compartment | EC | gene rule | PMID
Ethanol:NAD+ oxidoreductase | NAD + Ethanol ⇌ H+ + NADH + Acetaldehyde | cytosol | 1.1.1.1 | KDHFCO_12640 | -
Acetaldehyde:NAD+ oxidoreductase | H2O + NAD + Acetaldehyde → 2 H+ + NADH + Acetate | cytosol | 1.2.1.3, 1.1.1.70 | KDHFCO_12640 | -
3-aminopropanal:NAD+ oxidoreductase | 2 H+ + NADH + beta-Alanine ⇌ H2O + NAD + 3-Aminopropanal | cytosol | 1.2.1.3, 1.1.1.70 | KDHFCO_12640 | -
Glycerol:NAD+ oxidoreductase | NAD + Glycerol ⇌ H+ + NADH + D-Glyceraldehyde | cytosol | 1.1.1.1 | KDHFCO_01455 or KDHFCO_01865 or KDHFCO_06540 or KDHFCO_10675 or KDHFCO_12640 | -
Retinol:NAD+ oxidoreductase | NAD + Retinol ⇌ H+ + NADH + Retinal | cytosol | 1.1.1.1 | KDHFCO_12640 | -
Propane-1,3-diol:NAD+ 1-oxidoreductase | H+ + NADH + Propanal ⇌ NAD + Optal | cytosol | 1.1.1.1 | KDHFCO_12640 | -
Phenylethylalcohol:NAD+ oxidoreductase | NAD + 2-phenylethanol ⇌ H+ + NADH + alpha-Tolualdehyde | cytosol | 1.1.1.1 | KDHFCO_12640 | -
3,4-Dihydroxyphenylacetaldehyde:NAD+ oxidoreductase | H2O + NAD + Protocatechuatealdehyde ⇌ 2 H+ + NADH + Homoprotocatechuate | cytosol | 1.2.1.3, 1.1.1.70 | KDHFCO_12640 | -
4-Hydroxyphenylethanol:NAD+ oxidoreductase | NAD + Tyrosol ⇌ H+ + NADH + 4-Hydroxyphenylacetaldehyde | cytosol | 1.1.1.1 | KDHFCO_12640 | -
rxn03282 | NAD + 5beta-Cholestane-3alpha,7alpha,26-triol ⇌ H+ + NADH + 3alpha,7alpha-Dihydroxy-5beta-cholestan-26-al | cytosol | 1.1.1.1 | KDHFCO_12640 | -
3,4-Dihydroxyphenylethyleneglycol:NAD+ oxidoreductase | NAD + 3,4-Dihydroxyphenylethyleneglycol ⇌ H+ + NADH + 3,4-Dihydroxymandelaldehyde | cytosol | 1.1.1.1 | KDHFCO_12640 | -
3,4-Dihydroxymandelaldehyde:NAD+ oxidoreductase | H2O + NAD + 3,4-Dihydroxymandelaldehyde ⇌ 2 H+ + NADH + Dihydroxymandelic acid | cytosol | 1.2.1.3, 1.1.1.70 | KDHFCO_12640 | -
3-Methoxy-4-hydroxyphenylglycolaldehyde:NAD+ oxidoreductase | H2O + NAD + 3-Methoxy-4-hydroxyphenylglycolaldehyde ⇌ 2 H+ + NADH + Vanillylmandelic acid | cytosol | 1.2.1.3, 1.1.1.70 | KDHFCO_12640 | -
3-Methylbutanol:NAD(P) oxidoreductase | NAD + Isoamyl alcohol ⇌ H+ + NADH + 3-Methylbutanal | cytosol | 1.1.1.1 | KDHFCO_12640 | -
1-hydroxymethylnaphthalene:NAD+ oxidoreductase | NAD + 1-Naphthalenemethanol ⇌ H+ + NADH + 1-Naphthaldehyde | cytosol | 1.1.1.1 | KDHFCO_12640 | -
(2-naphthyl)methanol:NAD+ oxidoreductase | NAD + (2-Naphthyl)methanol ⇌ H+ + NADH + 2-Naphthaldehyde | cytosol | 1.1.1.1 | KDHFCO_12640 | -
Trichloroethanol:NAD+ oxidoreductase | H+ + NADH + Chloral hydrate → H2O + NAD + Trichloroethanol | cytosol | 1.1.1.1 | KDHFCO_12640 | -
alcophosphamide:NAD+ oxidoreductase | H+ + NADH + Aldophosphamide ⇌ NAD + Alcophosphamide | cytosol | 1.1.1.1 | KDHFCO_12640 | -
2-phenyl-1,3-propanediol monocarbamate:NAD+ oxidoreductase | NAD + 2-Phenyl-1,3-propanediol monocarbamate ⇌ H+ + NADH + 3-Carbamoyl-2-phenylpropionaldehyde | cytosol | 1.1.1.1 | KDHFCO_12640 | -
4-hydroxy-5-phenyltetrahydro-1,3-oxazin-2-one:NAD+ oxidoreductase | NAD + 4-Hydroxy-5-phenyltetrahydro-1,3-oxazin-2-one ⇌ H+ + NADH + 5-Phenyl-1,3-oxazinane-2,4-dione | cytosol | 1.1.1.1 | KDHFCO_12640 | -
trans-3-Chloro-2-propene-1-ol:NAD+ oxidoreductase | NAD + trans-3-Chloro-2-propene-1-ol ⇌ H+ + NADH + 3-Chloroallyl aldehyde | cytosol | 1.1.1.1 | KDHFCO_12640 | -
cis-3-Chloro-2-propene-1-ol:NAD+ oxidoreductase | NAD + cis-3-Chloro-2-propene-1-ol ⇌ H+ + NADH + cis-3-Chloroallyl aldehyde | cytosol | 1.1.1.1 | KDHFCO_12640 | -